One subsystem of Achromobacter xylosoxidans GCA_001276315.1 (cristalzucsd/Achromobacter_xylosoxidans), a genome-scale metabolic model of Achromobacter xylosoxidans: 31 reactions and 74 genes.
The model file names no subsystems; reactions are grouped by the subsystem or pathway that their identifiers have in BiGG, VMH, KEGG or MetaCyc, so a group may be only a fragment of its pathway.

1. Glycerol-3-phosphate dehydrogenase (ubiquinone-8)
   Glycerol 3-phosphate + Ubiquinone-8 -> Dihydroxyacetone phosphate + Ubiquinol-8  (cytoplasm)
   Genes: G_KOQ60136__46__1 or G_KOQ57947__46__1
   Rhea 28753, 28752; MetaNetX MNXR99880

2. Thioredoxin reductase (NADPH), EC 1.8.1.9, 1.6.4.5
   H+ + Oxidized thioredoxin + Nicotinamide adenine dinucleotide phosphate - reduced -> Nicotinamide adenine dinucleotide phosphate + Reduced thioredoxin  (cytoplasm)
   Genes: G_KOQ60379__46__1 or G_KOQ60577__46__1 or G_KOQ60118__46__1 or G_KOQ49501__46__1
   KEGG R02016; MetaNetX MNXR104766

3. NADH dehydrogenase (ubiquinone-8 )
   H+ + Ubiquinone-8 + Nicotinamide adenine dinucleotide - reduced -> Nicotinamide adenine dinucleotide + Ubiquinol-8  (cytoplasm)
   Genes: G_KOQ59523__46__1 or (G_KOQ60679__46__1 and G_KOQ60680__46__1 and G_KOQ60681__46__1 and G_KOQ60682__46__1 and G_KOQ60683__46__1 and G_KOQ60684__46__1 and G_KOQ60685__46__1 and G_KOQ60686__46__1 and G_KOQ60687__46__1 and G_KOQ60688__46__1 and G_KOQ60689__46__1 and G_KOQ60690__46__1 and G_KOQ60691__46__1)
   Rhea 29109, 29107; MetaNetX MNXR101872

4. NAD(P) transhydrogenase (periplasm), EC 1.6.1.1
   2 H+ [periplasm] + Nicotinamide adenine dinucleotide phosphate [cytoplasm] + Nicotinamide adenine dinucleotide - reduced [cytoplasm] -> 2 H+ [cytoplasm] + Nicotinamide adenine dinucleotide [cytoplasm] + Nicotinamide adenine dinucleotide phosphate - reduced [cytoplasm]
   Genes: G_KOQ59942__46__1 and G_KOQ59940__46__1
   MetaNetX MNXR104805

5. ATP synthase (four protons for one ATP) (periplasm), EC 3.6.3.14
   4 H+ [periplasm] + ADP [cytoplasm] + Phosphate [cytoplasm] <-> 3 H+ [cytoplasm] + ATP [cytoplasm] + H2O [cytoplasm]
   Genes: G_KOQ60367__46__1 and G_KOQ60367__46__1 and G_KOQ60367__46__1 and G_KOQ60364__46__1 and G_KOQ60363__46__1 and G_KOQ60363__46__1 and (G_KOQ60361__46__1 or G_KOQ60361__46__1) and G_KOQ60360__46__1
   MetaNetX MNXR96136

6. Glucose dehydrogenase (ubiquinone-8 as acceptor) (periplasm)
   H2O [periplasm] + D-Glucose [periplasm] + Ubiquinone-8 [cytoplasm] -> H+ [periplasm] + D-Gluconate [periplasm] + Ubiquinol-8 [cytoplasm]
   Genes: G_KOQ57544__46__1
   MetaNetX MNXR100177

7. Cytochrome oxidase bd (ubiquinol-8: 2 protons) (periplasm)
   2 H+ [cytoplasm] + 0.5 O2 [cytoplasm] + Ubiquinol-8 [cytoplasm] -> 2 H+ [periplasm] + H2O [cytoplasm] + Ubiquinone-8 [cytoplasm]
   Genes: (G_KOQ58124__46__1 or G_KOQ60456__46__1 or G_KOQ59825__46__1) and (G_KOQ58125__46__1 or G_KOQ60455__46__1 or G_KOQ59826__46__1) and G_KOQ59827__46__1
   MetaNetX MNXR97031

8. L-Lactate dehydrogenase (ubiquinone), EC 1.1.2.3
   Ubiquinone-8 + L-Lactate -> Ubiquinol-8 + Pyruvate  (cytoplasm)
   Genes: G_KOQ56814__46__1 or G_KOQ57500__46__1 or G_KOQ56047__46__1 or G_KOQ58770__46__1 or G_KOQ61147__46__1 or G_KOQ59800__46__1
   MetaNetX MNXR101273

9. Pyruvate oxidase
   H2O + Ubiquinone-8 + Pyruvate -> Acetate + Ubiquinol-8 + CO2  (cytoplasm)
   Genes: G_KOQ52391__46__1
   Rhea 29168, 29170; MetaNetX MNXR103067

10. NADPH Quinone Reductase (Ubiquinone-8)
   H+ + Ubiquinone-8 + Nicotinamide adenine dinucleotide phosphate - reduced -> Ubiquinol-8 + Nicotinamide adenine dinucleotide phosphate  (cytoplasm)
   Genes: G_KOQ60689__46__1 or G_KOQ60104__46__1 or G_KOQ60691__46__1 or G_KOQ60690__46__1
   Rhea 29114, 29112; MetaNetX MNXR101891

11. Polyphosphate kinase
   ATP + Diphosphate -> Inorganic triphosphate + ADP  (cytoplasm)
   Genes: G_KOQ56957__46__1

12. Polyphosphate kinase
   Phosphate + ATP -> ADP + Diphosphate  (cytoplasm)
   Genes: G_KOQ56957__46__1

13. D-lactate dehydrogenase
   Ubiquinone-8 + D-Lactate -> Ubiquinol-8 + Pyruvate  (cytoplasm)
   Genes: G_KOQ54752__46__1
   Rhea 29081, 29080; MetaNetX MNXR101039

14. Quinol monooxygenase (Ubiquinol-8)
   2 O2 + Ubiquinol-8 -> 2 H+ + 2 Superoxide anion + Ubiquinone-8  (cytoplasm)
   Rhea 29176, 29178; MetaNetX MNXR103392

15. Hydrogenase (ubiquinone-8: 2 protons) (periplasm)
   2 H+ [cytoplasm] + Ubiquinone-8 [cytoplasm] + Hydrogen [cytoplasm] -> 2 H+ [periplasm] + Ubiquinol-8 [cytoplasm]
   Genes: G_KOQ60679__46__1 or G_KOQ60679__46__1
   Rhea 29062, 29061; MetaNetX MNXR100753

16. Cytochrome oxidase bo3 (ubiquinol-8: 4 protons) (periplasm)
   4 H+ [cytoplasm] + 0.5 O2 [cytoplasm] + Ubiquinol-8 [cytoplasm] -> 4 H+ [periplasm] + H2O [cytoplasm] + Ubiquinone-8 [cytoplasm]
   Genes: (G_KOQ56358__46__1 or G_KOQ56763__46__1) and (G_KOQ56357__46__1 or G_KOQ56357__46__1 or G_KOQ56787__46__1) and (G_KOQ56359__46__1 or G_KOQ56764__46__1) and (G_KOQ56765__46__1 or G_KOQ56360__46__1)
   MetaNetX MNXR97036

17. NADH dehydrogenase (ubiquinone-8 & 3 protons) (periplasm), EC 1.6.5.3
   4 H+ [cytoplasm] + Ubiquinone-8 [cytoplasm] + Nicotinamide adenine dinucleotide - reduced [cytoplasm] -> 3 H+ [periplasm] + Nicotinamide adenine dinucleotide [cytoplasm] + Ubiquinol-8 [cytoplasm]
   Genes: G_KOQ55976__46__1
   MetaNetX MNXR101864

18. Crotonobetaine-CoA Ligase
   Crotonobetaine + ATP + Coenzyme A -> ADP + Phosphate + Crotonobetainyl-CoA  (cytoplasm)
   Genes: G_KOQ54476__46__1
   Rhea 30081, 30079; MetaNetX MNXR96937

19. Carnityl-CoA dehydratse, EC 4.2.1.149
   L-Carnitinyl-CoA <-> H2O + Crotonobetainyl-CoA  (cytoplasm)
   Genes: G_KOQ56664__46__1
   Rhea 28339, 28341; KEGG R10675; MetaNetX MNXR96900

20. D-Carnitine-CoA Ligase
   ATP + D-Carnitine + Coenzyme A -> ADP + Phosphate + D-carnitinyl-CoA  (cytoplasm)
   Genes: G_KOQ54476__46__1
   Rhea 30544, 30543; MetaNetX MNXR96901

21. Carnitine-CoA racemase, EC 5.1.1
   L-Carnitinyl-CoA <-> D-carnitinyl-CoA  (cytoplasm)
   Genes: G_KOQ56664__46__1
   Rhea 30541, 30542; MetaNetX MNXR96896

22. Carnitine-CoA Ligase
   ATP + L-Carnitine + Coenzyme A -> ADP + Phosphate + L-Carnitinyl-CoA  (cytoplasm)
   Genes: G_KOQ54476__46__1
   MetaNetX MNXR96895

23. Formate dehydrogenase (quinone-8) (periplasm)
   2 H+ [cytoplasm] + Formate [periplasm] + Ubiquinone-8 [cytoplasm] -> H+ [periplasm] + Ubiquinol-8 [cytoplasm] + CO2 [periplasm]
   Genes: G_KOQ60405__46__1 and (G_KOQ60404__46__1 or G_KOQ60404__46__1) and G_KOQ60403__46__1
   Rhea 29077, 29075; MetaNetX MNXR99478

24. Succinate dehydrogenase (irreversible)
   Ubiquinone-8 + Succinate -> Ubiquinol-8 + Fumarate  (cytoplasm)
   Genes: G_KOQ56869__46__1 and G_KOQ56870__46__1 and G_KOQ56867__46__1 and G_KOQ56868__46__1 and G_KOQ56887__46__1 and G_KOQ53343__46__1
   Rhea 29190, 29189; MetaNetX MNXR99641

25. NAD transhydrogenase, EC 1.6.1.3, 1.6.1.2, 1.6.1.1
   Nicotinamide adenine dinucleotide + Nicotinamide adenine dinucleotide phosphate - reduced -> Nicotinamide adenine dinucleotide phosphate + Nicotinamide adenine dinucleotide - reduced  (cytoplasm)
   Genes: G_KOQ59942__46__1 and G_KOQ59941__46__1 and G_KOQ59940__46__1
   Rhea 11692, 11695; KEGG R00112; MetaNetX MNXR101898

26. Nitrite Reductase (NADH), EC 1.7.1.4, 1.7.1.15
   5 H+ + 3 Nicotinamide adenine dinucleotide - reduced + Nitrite -> 3 Nicotinamide adenine dinucleotide + Ammonium + 2 H2O  (cytoplasm)
   Genes: G_KOQ56784__46__1 and G_KOQ56785__46__1
   Rhea 24629, 24628; KEGG R00787; MetaNetX MNXR102062

27. Glycerol-3-phosphate dehydrogenase (demethylmenaquinone-8), EC 1.1.99.5
   Glycerol 3-phosphate + 2-Demethylmenaquinone 8 -> Dihydroxyacetone phosphate + 2-Demethylmenaquinol 8  (cytoplasm)
   Genes: G_KOQ59836__46__1
   MetaNetX MNXR99882

28. Dimethyl sulfoxide reductase (Demethylmenaquinol 8)
   2-Demethylmenaquinol 8 + Dimethyl sulfoxide -> 2-Demethylmenaquinone 8 + H2O + Dimethyl sulfide  (cytoplasm)
   Genes: G_KOQ51821__46__1 and G_KOQ51820__46__1 and G_KOQ51824__46__1
   Rhea 30589, 30587; MetaNetX MNXR97531

29. Hydrogenase (Demethylmenaquinone-8: 2 protons) (periplasm), EC 1.18.99.1
   2 H+ [cytoplasm] + 2-Demethylmenaquinone 8 [cytoplasm] + Hydrogen [cytoplasm] -> 2 H+ [periplasm] + 2-Demethylmenaquinol 8 [cytoplasm]
   Genes: G_KOQ51821__46__1
   MetaNetX MNXR100755

30. Trimethylamine N-oxide reductase (demethylmenaquinol 8) (periplasm)
   H+ [periplasm] + Trimethylamine N-oxide [periplasm] + 2-Demethylmenaquinol 8 [cytoplasm] -> H2O [periplasm] + Trimethylamine [periplasm] + 2-Demethylmenaquinone 8 [cytoplasm]
   Genes: G_KOQ52506__46__1 and G_KOQ52507__46__1
   MetaNetX MNXR104881

31. Dimethyl sulfoxide reductase (Demethylmenaquinol 8) (periplasm)
   Dimethyl sulfoxide [periplasm] + 2-Demethylmenaquinol 8 [cytoplasm] -> H2O [periplasm] + Dimethyl sulfide [periplasm] + 2-Demethylmenaquinone 8 [cytoplasm]
   Genes: G_KOQ52507__46__1 and G_KOQ52506__46__1
   MetaNetX MNXR97532

Genes: G_KOQ60136__46__1, G_KOQ57947__46__1, G_KOQ52391__46__1, G_KOQ59836__46__1, G_KOQ56664__46__1, G_KOQ60379__46__1, G_KOQ60577__46__1, G_KOQ60118__46__1, G_KOQ49501__46__1, G_KOQ59523__46__1, G_KOQ60679__46__1, G_KOQ60680__46__1, G_KOQ60681__46__1, G_KOQ60682__46__1, G_KOQ60683__46__1, G_KOQ60684__46__1, G_KOQ60685__46__1, G_KOQ60686__46__1, G_KOQ60687__46__1, G_KOQ60688__46__1, G_KOQ60689__46__1, G_KOQ60690__46__1, G_KOQ60691__46__1, G_KOQ51821__46__1, G_KOQ51820__46__1, G_KOQ51824__46__1, G_KOQ59942__46__1, G_KOQ59940__46__1, G_KOQ60367__46__1, G_KOQ60364__46__1, G_KOQ60363__46__1, G_KOQ60361__46__1, G_KOQ60360__46__1, G_KOQ57544__46__1, G_KOQ58124__46__1, G_KOQ60456__46__1, G_KOQ59825__46__1, G_KOQ58125__46__1, G_KOQ60455__46__1, G_KOQ59826__46__1, G_KOQ59827__46__1, G_KOQ56814__46__1, G_KOQ57500__46__1, G_KOQ56047__46__1, G_KOQ58770__46__1, G_KOQ61147__46__1, G_KOQ59800__46__1, G_KOQ60104__46__1, G_KOQ56957__46__1, G_KOQ54752__46__1, G_KOQ56358__46__1, G_KOQ56763__46__1, G_KOQ56357__46__1, G_KOQ56787__46__1, G_KOQ56359__46__1, G_KOQ56764__46__1, G_KOQ56765__46__1, G_KOQ56360__46__1, G_KOQ55976__46__1, G_KOQ54476__46__1, G_KOQ60405__46__1, G_KOQ60404__46__1, G_KOQ60403__46__1, G_KOQ56869__46__1, G_KOQ56870__46__1, G_KOQ56867__46__1, G_KOQ56868__46__1, G_KOQ56887__46__1, G_KOQ53343__46__1, G_KOQ59941__46__1, G_KOQ56784__46__1, G_KOQ56785__46__1, G_KOQ52506__46__1, G_KOQ52507__46__1

Subsystem: Oxidative Phosphorylation